C4 photosynthetic carbon assimilation cycle, NAD-ME type in an organism or community that the file does not name
Subsystem of 2_gapfilling_blastp (AuReMe/MeneVal), a genome-scale metabolic model of an organism or community that the file does not name. It holds 6 reactions and 13 genes.

1. NAD-dependent malic enzyme
   (S)-malate + NAD+ => pyruvate + CO2 + NADH  (cytosol)
   Genes: c1912

2. Aspartate aminotransferase
   L-aspartate + 2-oxoglutarate <=> oxaloacetate + L-glutamate  (cytosol)
   Genes: (c2831) or (c1070) or (c2916) or (c1863)

3. Aspartate aminotransferase
   2-oxoglutarate + L-aspartate <=> oxaloacetate + L-glutamate  (cytosol)
   Genes: (c2831) or (c1070) or (c2916) or (c1863)

4. NAD-dependent malic enzyme
   (S)-malate + NAD+ <=> oxaloacetate + NADH + H+  (cytosol)
   Genes: (c2751) or (c0885) or (c4396) or (c1912) or (c3991)

5. Phosphoenolpyruvate carboxylase
   phosphoenolpyruvate + hydrogencarbonate => phosphate + oxaloacetate  (cytosol)
   Genes: c4915

6. Carbonic acid hydro-lyase
   hydrogencarbonate + H+ <=> CO2 + H2O  (cytosol)
   Genes: (c0044) or (c0155) or (c1664)